One subsystem of The Consensus Genome-Scale Metabolic Model of Yeast (rpazuki/Organisms-Of-Interest), a genome-scale metabolic model of an organism or community that the file does not name: 15 reactions and 11 genes.

1. acetyl-CoA C-acetyltransferase, EC 2.3.1.9
   2 acetyl-CoA <-> acetoacetyl-CoA + CoA  (cytoplasm)
   Genes: YPL028W
   MetaNetX MNXR95194

2. acetyl-CoA C-acetyltransferase, EC 2.3.1.9
   2 acetyl-CoA <-> acetoacetyl-CoA + CoA  (mitochondrion)
   Genes: YPL028W
   MetaNetX MNXR95194

3. aldehyde dehydrogenase (acetylaldehyde, NAD), EC 1.2.1.5
   acetaldehyde + H2O + NAD -> acetate + 2 H+ + NADH  (mitochondrion)
   Genes: YER073W or YER073W or YER073W
   Evidence: PMID 15256563
   KEGG R00710; MetaNetX MNXR95749

4. aldehyde dehydrogenase (acetylaldehyde, NADP), EC 1.2.1.5
   acetaldehyde + H2O + NADP(+) -> acetate + 2 H+ + NADPH  (mitochondrion)
   Genes: YER073W or YER073W or YER073W
   Evidence: PMID 15256563
   KEGG R00711; MetaNetX MNXR95750

5. aldehyde dehydrogenase (indole-3-acetaldehyde, NAD), EC 1.2.1.5
   H2O + indol-3-ylacetaldehyde + NAD -> 2 H+ + indole-3-acetate + NADH  (mitochondrion)
   Genes: YER073W or YER073W or YER073W
   KEGG R02678; MetaNetX MNXR95744

6. aldehyde dehydrogenase (indole-3-acetaldehyde, NADP), EC 1.2.1.5
   H2O + indol-3-ylacetaldehyde + NADP(+) -> 2 H+ + indole-3-acetate + NADPH  (mitochondrion)
   Genes: YER073W or YER073W or YER073W
   Evidence: PMID 9675847
   MetaNetX MNXR95746

7. Aminobutyraldehyde dehydrogenase, EC 1.2.1.5
   4-aminobutanal + H2O + NAD -> gamma-aminobutyrate + 2 H+ + NADH  (mitochondrion)
   Genes: YER073W or YER073W or YER073W
   KEGG R02549; MetaNetX MNXR95191

8. saccharopine dehydrogenase (NADP, L-glutamate forming), EC 1.5.1.10
   H+ + L-allysine + L-glutamate + NADPH -> H2O + L-saccharopine + NADP(+)  (cytoplasm)
   Genes: YNR050C
   Evidence: PMID 3123231
   KEGG R02315; MetaNetX MNXR104236

9. saccharopine dehydrogenase (NAD, L-lysine forming), EC 1.5.1.7
   H2O + L-saccharopine + NAD -> 2-oxoglutarate + H+ + L-lysine + NADH  (cytoplasm)
   Genes: YIR034C
   Evidence: PMID 3928261
   KEGG R00715; MetaNetX MNXR104237

10. aldehyde dehydrogenase (acetaldehyde, NADP), EC 1.2.1.4
   acetaldehyde + H2O + NADP(+) -> acetate + 2 H+ + NADPH  (cytoplasm)
   Genes: YER073W or YER073W or YER073W
   Evidence: PMID 15256563
   KEGG R00711; MetaNetX MNXR95750

11. aldehyde dehydrogenase (indole-3-acetaldehyde, NADP), EC 1.2.1.4
   H2O + indol-3-ylacetaldehyde + NADP(+) -> 2 H+ + indole-3-acetate + NADPH  (cytoplasm)
   Genes: YER073W or YER073W or YER073W
   MetaNetX MNXR95746

12. succinate-semialdehyde dehydrogenase (NADP), EC 1.2.1.16
   H2O + NADP(+) + succinic semialdehyde -> 2 H+ + NADPH + succinate  (cytoplasm)
   Genes: YBR006W or YBR006W or YBR006W
   Evidence: PMID 11031268
   KEGG R00714; MetaNetX MNXR104541

13. glycine-cleavage complex (lipoamide), EC 1.2.4.2, 1.4.4.2, 1.8.1.4, 2.1.2.10, 2.3.1.61
   dihydrolipoamide + NAD -> H+ + lipoamide + NADH  (mitochondrion)
   Genes: (YAL044C and YDR019C and YFL018C and YMR189W) or (YDR148C and YFL018C and YIL125W) or (YAL044C and YDR019C and YFL018C and YMR189W)
   KEGG R01698; MetaNetX MNXR100066

14. oxoglutarate dehydrogenase (lipoamide), EC 1.2.4.2, 1.8.1.4, 2.3.1.61
   2-oxoglutarate + H+ + lipoamide -> CO2 + S(8)-succinyldihydrolipoamide  (mitochondrion)
   Genes: YDR148C and YFL018C and YIL125W
   Evidence: PMID 10224250
   MetaNetX MNXR95657

15. oxoglutarate dehydrogenase (dihydrolipoamide S-succinyltransferase), EC 1.2.4.2, 1.8.1.4, 2.3.1.61
   CoA + S(8)-succinyldihydrolipoamide -> dihydrolipoamide + succinyl-CoA  (mitochondrion)
   Genes: YDR148C and YFL018C and YIL125W
   Evidence: PMID 2178788
   MetaNetX MNXR95656

Subsystem: Lysine degradation